Alanine and Aspartate Metabolism in Mus musculus
Subsystem of RAW264_7_finalmodel (mabouelkheirdepauw/modelwithlactateandacetate), a genome-scale metabolic model of Mus musculus. It holds 7 reactions and 7 genes.

1. Alanine---glyoxylate aminotransferase, glyoxysome, EC 2.6.1.44
   L-Alanine + Glyoxylate -> Glycine + Pyruvate  (peroxisome)
   Genes: Agxt

2. Alanine racemase, EC 5.1.1.1
   L-Alanine <-> D-Alanine  (cytoplasm)
   Genes: Plpbp

3. Argininosuccinate synthase, EC 6.3.4.5
   L-Aspartate + ATP + L-Citrulline -> AMP + N(omega)-(L-Arginino)succinate + H+ + Diphosphate  (cytoplasm)
   Genes: (Ass1) or (Ass1)

4. Argininosuccinate lyase, EC 4.3.2.1
   N(omega)-(L-Arginino)succinate <-> L-Arginine + Fumarate  (cytoplasm)
   Genes: Asl

5. Asparagine synthase (glutamine-hydrolysing), EC 6.3.5.4
   L-Aspartate + ATP + L-Glutamine + H2O -> AMP + L-Asparagine + L-Glutamate + H+ + Diphosphate  (cytoplasm)
   Genes: (Asns) or (Asns) or (Asns)

6. Aspartate transaminase, EC 2.6.1.1
   2-Oxoglutarate + L-Aspartate <-> L-Glutamate + Oxaloacetate  (cytoplasm)
   Genes: Got1

7. Aspartate transaminase, EC 2.6.1.1
   2-Oxoglutarate + L-Aspartate <-> L-Glutamate + Oxaloacetate  (mitochondrion)
   Genes: Got2

Genes: Agxt, Plpbp, Asl, Ass1, Asns, Got1, Got2